One subsystem of Paenibacillus_graminis_C4D1M (opencobra/cobratoolbox), a genome-scale metabolic model of Paenibacillus graminis: 16 reactions and 20 genes.

1. oxidoreductase
   Nicotinamide adenine dinucleotide phosphate - reduced + O2 + 2-Octaprenyl-3-methyl-6-methoxy-1,4-benzoquinone => Water + Nicotinamide adenine dinucleotide phosphate + 2-Octaprenyl-3-methyl-5-hydroxy-6-methoxy-1,4-benzoquinone  (cytosol)
   Genes: g.1267.peg.5250

2. 3-demethylubiquinone-9 3-o-methyltransferase
   2-Octaprenyl-3-methyl-5-hydroxy-6-methoxy-1,4-benzoquinone + S-Adenosyl-L-methionine <=> S-Adenosyl-L-homocysteine + Ubiquinone-8  (cytosol)
   Genes: g.1267.peg.3503

3. S-adenosylmethione:2-demthylmenaquinone methyltransferase (menaquinone 8)
   2-Demethylmenaquinone 8 + S-Adenosyl-L-methionine <=> proton + S-Adenosyl-L-homocysteine + Menaquinone 8  (cytosol)
   Genes: g.1267.peg.28

4. 2-heptaprenyl-1,4-naphthoquinone methyltransferase (EC 2.1.1.163)
   S-Adenosyl-L-methionine + Demethylphylloquinone <=> proton + S-Adenosyl-L-homocysteine + phylloquinone  (cytosol)
   Genes: g.1267.peg.28

5. Chorismate pyruvate lyase, EC 4.1.3.40
   chorismate => pyruvate + 4-hydroxybenzoate  (cytosol)
   Genes: g.1267.peg.27

6. Hydroxybenzoate octaprenyltransferase, EC 2.5.1.39
   4-hydroxybenzoate + all-trans-Octaprenyl diphosphate => Diphosphate + 3-Octaprenyl-4-hydroxybenzoate  (cytosol)
   Genes: g.1267.peg.117

7. Octaprenyl-hydroxybenzoate decarboxylase, EC 4.1.1.98
   proton + 3-Octaprenyl-4-hydroxybenzoate => carbon dioxide + 2-Octaprenylphenol  (cytosol)
   Genes: (g.1267.peg.2289 or g.1267.peg.2990) or (g.1267.peg.2018 or g.1267.peg.2412 or g.1267.peg.5006 or g.1267.peg.2504)

8. R04987
   proton + Nicotinamide adenine dinucleotide phosphate - reduced + O2 + 2-Octaprenylphenol => Water + Nicotinamide adenine dinucleotide phosphate + 2-Octaprenyl-6-hydroxyphenol  (cytosol)
   Genes: g.1267.peg.922

9. 2-octaprenyl-6-hydroxyphenol methylase, EC 2.1.1.222
   S-Adenosyl-L-methionine + 2-Octaprenyl-6-hydroxyphenol => proton + 2-Octaprenyl-6-methoxyphenol + S-Adenosyl-L-homocysteine  (cytosol)
   Genes: g.1267.peg.3503

10. 2-octaprenyl-6-methoxyphenol hydroxylase
   O2 + 2-Octaprenyl-6-methoxyphenol => Water + 2-Octaprenyl-6-methoxy-1,4-benzoquinone  (cytosol)
   Genes: g.1267.peg.2700

11. 2-octaprenyl-6-methoxyphenol hydroxylase (anaerobic)
   3 Water + 2 ATP + Nicotinamide adenine dinucleotide + 2-Octaprenyl-6-methoxyphenol => 3 proton + 2 ADP + 2 hydrogenphosphate + Nicotinamide adenine dinucleotide - reduced + 2-Octaprenyl-6-methoxy-1,4-benzoquinol  (cytosol)

12. 2-Octaprenyl-6-methoxy-benzoquinol methylase, EC 2.1.1.201
   S-Adenosyl-L-methionine + 2-Octaprenyl-6-methoxy-1,4-benzoquinol => proton + S-Adenosyl-L-homocysteine + 2-Octaprenyl-3-methyl-6-methoxy- 1,4-benzoquinol  (cytosol)

13. 2-Octaprenyl-3-methyl-6-methoxy-1,4-benzoquinol hydroxylase (anaerobic)
   3 Water + 2 ATP + Nicotinamide adenine dinucleotide + 2-Octaprenyl-3-methyl-6-methoxy- 1,4-benzoquinol => 3 proton + 2 ADP + 2 hydrogenphosphate + Nicotinamide adenine dinucleotide - reduced + 2-Octaprenyl-3-methyl-5-hydroxy-6-methoxy-1,4-benzoquinol  (cytosol)

14. 3-Dimethylubiquinonol 3-methyltransferase, EC 2.1.1.64
   S-Adenosyl-L-methionine + 2-Octaprenyl-3-methyl-5-hydroxy-6-methoxy-1,4-benzoquinol => proton + S-Adenosyl-L-homocysteine + Ubiquinol-8  (cytosol)

15. 2-Octaprenylphenol hydroxylase (anaerobic)
   3 Water + 2 ATP + Nicotinamide adenine dinucleotide + 2-Octaprenylphenol => 3 proton + 2 ADP + 2 hydrogenphosphate + Nicotinamide adenine dinucleotide - reduced + 2-Octaprenyl-6-hydroxyphenol  (cytosol)

16. naphthoate synthase, EC 4.1.3.36
   O-Succinylbenzoyl-CoA => Coenzyme A + 1,4-Dihydroxy-2-naphthoate  (cytosol)
   Genes: g.1267.peg.3767 or g.1267.peg.5291 or g.1267.peg.5543 or g.1267.peg.915 or g.1267.peg.597 or g.1267.peg.6711 or g.1267.peg.971

Subsystem: Ubiquinone and other terpenoid-quinone biosynthesis